Lactobacillus_kullabergensis_Biut2GF (mSoraya/microbial_interactions): Folate Metabolism
Organism: Lactobacillus kullabergensis
7 reactions and 3 genes.
The model file names no subsystems; reactions are grouped by the subsystem or pathway that their identifiers have in BiGG, VMH, KEGG or MetaCyc, so a group may be only a fragment of its pathway.

1. Methylenetetrahydrofolate dehydrogenase (NADP), EC 1.5.1.5
   5,10-Methylenetetrahydrofolate + NADP+ ⇌ 5,10-Methenyltetrahydrofolate + NADPH  (cytosol)
   Genes: WP_045928270.1

2. Methenyltetrahydrofolate cyclohydrolase, EC 3.5.4.9
   H2O + 5,10-Methenyltetrahydrofolate ⇌ 10-Formyltetrahydrofolate + H+  (cytosol)
   Genes: WP_045928076.1 or WP_045928270.1

3. Formyltetrahydrofolate deformylase, EC 3.5.1.10
   10-Formyltetrahydrofolate + H2O → Formate + H+ + 5,6,7,8-Tetrahydrofolate  (cytosol)

4. Formate-tetrahydrofolate ligase, EC 6.3.4.3
   ATP + Formate + 5,6,7,8-Tetrahydrofolate → 10-Formyltetrahydrofolate + ADP + Phosphate  (cytosol)
   Genes: WP_045928076.1 or WP_045928270.1

5. Methylenetetrahydrofolate dehydrogenase  NAD, EC 1.5.1.15
   5,10-Methylenetetrahydrofolate + NAD+ → 5,10-Methenyltetrahydrofolate + NADH  (cytosol)
   Genes: WP_045928270.1

6. Dihydrofolate reductase
   7,8-Dihydrofolate + NADP+ ⇌ NADPH + Folate  (cytosol)
   Genes: WP_045928173.1

7. Folate reductase, EC 1.5.1.3
   NADPH + Folate → 7,8-Dihydrofolate + NADP+  (cytosol)